5-aminoimidazole ribonucleotide biosynthesis I in an organism or community that the file does not name
Subsystem of output_orthofinder_from_IAI1 (PaulineGHG/aucomana), a genome-scale metabolic model of an organism or community that the file does not name. It holds 5 reactions and 5 genes.

- glycine + 5-phospho-β-D-ribosylamine + ATP → H+ + ADP + phosphate + N1-(5-phospho-β-D-ribosyl)glycinamide in the cytosol. phosphoribosylglycinamide synthetase phosphoribosylamine-glycine ligase, encoded by EcHS_A4239.
- an N10-formyltetrahydrofolate + N1-(5-phospho-β-D-ribosyl)glycinamide ⇌ a tetrahydrofolate + N2-formyl-N1-(5-phospho-β-D-ribosyl)glycinamide + H+ in the cytosol. phosphoribosylglycinamide formyltransferase 1, encoded by EcHS_A2635.
- ATP + L-glutamine + N2-formyl-N1-(5-phospho-β-D-ribosyl)glycinamide + H2O → H+ + L-glutamate + ADP + phosphate + 2-(formamido)-N1-(5-phospho-β-D-ribosyl)acetamidine in the cytosol. phosphoribosylformyl-glycineamide synthetase, encoded by EcHS_A2710.
- ATP + 2-(formamido)-N1-(5-phospho-β-D-ribosyl)acetamidine → H+ + ADP + phosphate + 5-amino-1-(5-phospho-β-D-ribosyl)imidazole in the cytosol. phosphoribosylaminoimidazole synthetase, encoded by EcHS_A2634.
- 5-phospho-β-D-ribosylamine + L-glutamate + diphosphate ⇌ 5-phospho-α-D-ribose 1-diphosphate + L-glutamine + H2O in the cytosol. amidophosphoribosyltransferase, encoded by EcHS_A2463.